Lipoic acid metabolism - Saccharolobus islandicus M.16.27
KEGG pathway sim00785
Organism: Saccharolobus islandicus M.16.27 (Prokaryotes > Archaea > Thermoproteota > Saccharolobus)
Genes are placed on KEGG's reference pathway by orthology. The organism may not use every step.
Class: Metabolism > Metabolism of cofactors and vitamins

[Glycine cleavage system (module M00621, complete in this genome)]
1. Glycine + Lipoylprotein <=> [Protein]-S8-aminomethyldihydrolipoyllysine + CO2 (R03425, EC 1.4.4.2). Catalysed by glycine cleavage system P protein (glycine dehydrogenase) subunit 1: M1627_1353; glycine cleavage system P protein (glycine dehydrogenase) subunit 2: M1627_1354.
2. [Protein]-S8-aminomethyldihydrolipoyllysine + Tetrahydrofolate <=> Dihydrolipoylprotein + 5,10-Methylenetetrahydrofolate + Ammonia (R04125, EC 2.1.2.10). Catalysed by glycine cleavage system T protein (aminomethyltransferase): M1627_1352.
3. Dihydrolipoylprotein <=> Lipoylprotein. Dihydrolipoylprotein + NAD+ <=> Lipoylprotein + NADH + H+ (R03815, EC 1.8.1.4). Catalysed by dihydrolipoyl dehydrogenase: M1627_1169, M1627_0854, M1627_2798.
4. From the substrate of step 2: Glycine + Tetrahydrofolate => Ammonia + 5,10-Methylenetetrahydrofolate. Glycine + Tetrahydrofolate + NAD+ <=> 5,10-Methylenetetrahydrofolate + Ammonia + CO2 + NADH + H+ (R01221, EC 1.4.1.27). Catalysed by glycine cleavage system P protein (glycine dehydrogenase) subunit 1: M1627_1353; glycine cleavage system P protein (glycine dehydrogenase) subunit 2: M1627_1354; dihydrolipoyl dehydrogenase: M1627_1169, M1627_0854, M1627_2798; glycine cleavage system T protein (aminomethyltransferase): M1627_1352; glycine cleavage system H protein: M1627_1222, M1627_1351, M1627_1186.

[Lipoic acid biosynthesis, plants and bacteria, octanoyl-ACP => dihydrolipoyl-E2/H (module M00881, partly present)]
1. Octanoyl-[acp] => [Lipoyl-carrier protein E2]-N6-octanoyl-L-lysine. Reaction R12427. No gene is listed for this step.
2. [Lipoyl-carrier protein E2]-N6-octanoyl-L-lysine => Enzyme N6-(dihydrolipoyl)lysine. [Lipoyl-carrier protein E2]-N6-octanoyl-L-lysine + [Fe-S] cluster scaffold protein carrying a [4Fe-4S]2+ cluster + 2 S-Adenosyl-L-methionine + 2 Reduced [2Fe-2S] ferredoxin + 8 H+ <=> Enzyme N6-(dihydrolipoyl)lysine + [Fe-S] cluster scaffold protein + 2 Hydrogen sulfide + 4 Fe2+ + 2 L-Methionine + 2 5'-Deoxyadenosine + 2 Oxidized [2Fe-2S] ferredoxin (R12423, EC 2.8.1.8). Catalysed by lipoyl synthase: M1627_2291.
3. From the substrate of step 1: Octanoyl-[acp] => [Glycine cleavage system H]-N6-octanoyl-L-lysine. Reaction R12428. No gene is listed for this step.
4. [Glycine cleavage system H]-N6-octanoyl-L-lysine => Dihydrolipoylprotein. [Glycine cleavage system H]-N6-octanoyl-L-lysine + [Fe-S] cluster scaffold protein carrying a [4Fe-4S]2+ cluster + 2 S-Adenosyl-L-methionine + 2 Reduced [2Fe-2S] ferredoxin + 8 H+ <=> Dihydrolipoylprotein + [Fe-S] cluster scaffold protein + 2 Hydrogen sulfide + 4 Fe2+ + 2 L-Methionine + 2 5'-Deoxyadenosine + 2 Oxidized [2Fe-2S] ferredoxin (R12424, EC 2.8.1.8). Catalysed by lipoyl synthase: M1627_2291.

[Further reactions]
[Dihydrolipoyllysine-residue acetyltransferase] S-acetyldihydrolipoyllysine => Acetyl-CoA + Enzyme N6-(dihydrolipoyl)lysine. Acetyl-CoA + Enzyme N6-(dihydrolipoyl)lysine <=> CoA + [Dihydrolipoyllysine-residue acetyltransferase] S-acetyldihydrolipoyllysine (R02569, EC 2.3.1.12). Catalysed by pyruvate dehydrogenase E2 component (dihydrolipoyllysine-residue acetyltransferase): M1627_0858.
Enzyme N6-(dihydrolipoyl)lysine <=> Enzyme N6-(lipoyl)lysine. Enzyme N6-(dihydrolipoyl)lysine + NAD+ <=> Enzyme N6-(lipoyl)lysine + NADH + H+ (R07618, EC 1.8.1.4). Catalysed by dihydrolipoyl dehydrogenase: M1627_1169, M1627_0854, M1627_2798.
[Glycine cleavage system H]-N6-octanoyl-L-lysine <=> Dihydrolipoylprotein (R12691). Catalysed by lipoyl synthase: M1627_1177; lipoyl synthase: M1627_1176.
(R)-Lipoate => Lipoyl-AMP. ATP + (R)-Lipoate <=> Diphosphate + Lipoyl-AMP (R07770, EC 6.3.1.20). Catalysed by lipoate---protein ligase: M1627_1223, M1627_1178, M1627_2293, M1627_2290.
Octanoic acid => [Lipoyl-carrier protein E2]-N6-octanoyl-L-lysine. ATP + Octanoic acid + Lipoyl-carrier protein E2 <=> [Lipoyl-carrier protein E2]-N6-octanoyl-L-lysine + AMP + Diphosphate (R12429, EC 6.3.1.20). Catalysed by lipoate---protein ligase: M1627_1223, M1627_1178, M1627_2293, M1627_2290.
(R)-Lipoate => Lipoylprotein. ATP + (R)-Lipoate + Glycine cleavage system H <=> Lipoylprotein + AMP + Diphosphate (R12433, EC 6.3.1.20). Catalysed by lipoate---protein ligase: M1627_1223, M1627_1178, M1627_2293, M1627_2290.
Dihydrolipoate => Dihydrolipoyl-AMP. ATP + Dihydrolipoate <=> Dihydrolipoyl-AMP + Diphosphate (R12434). Catalysed by lipoate---protein ligase: M1627_1223, M1627_1178, M1627_2293, M1627_2290.
(R)-Lipoate => Enzyme N6-(lipoyl)lysine. ATP + (R)-Lipoate + Lipoyl-carrier protein E2 <=> Enzyme N6-(lipoyl)lysine + AMP + Diphosphate (R12449, EC 6.3.1.20). Catalysed by lipoate---protein ligase: M1627_1223, M1627_1178, M1627_2293, M1627_2290.

[Modules complete in this genome]
Glycine cleavage system (M00621)
Pyruvate oxidation, pyruvate => acetyl-CoA (M00307)
